One subsystem of KBase model GCF_000252445.1, a genome-scale metabolic model of Deinococcus gobiensis I-0: 20 reactions and 16 genes.
The model file names no subsystems; reactions are grouped by the subsystem or pathway that their identifiers have in BiGG, VMH, KEGG or MetaCyc, so a group may be only a fragment of its pathway.

1. (2S,3S)-3-hydroxy-2-methylbutanoyl-CoA:NAD+ oxidoreductase, EC 1.1.1.178, 1.1.1.35
   NAD + 2-methyl-3-hydroxy-butyryl-CoA <=> NADH + H+ + 2-Methylacetoacetyl-CoA  (cytosol)
   Genes: DGO_RS11255 and DGO_RS08505

2. acetyl-CoA:propanoyl-CoA 2-C-acetyltransferase, EC 2.3.1.16, 2.3.1.9
   Acetyl-CoA + Propionyl-CoA <=> CoA + 2-Methylacetoacetyl-CoA  (cytosol)
   Genes: DGO_RS11245 and DGO_RS11470 and DGO_RS08465

3. 2-methylpropanoyl-CoA:enzyme N6-(dihydrolipoyl)lysine S-(2-methylpropanoyl)transferase, EC 2.3.1.168
   Dihydrolipoamide + Isobutyryl-CoA <=> CoA + S-(2-Methylpropionyl)-dihydrolipoamide  (cytosol)
   Genes: DGO_RS00450

4. rxn07431, EC 1.2.4.4
   Lipoamide + 2-Methyl-1-hydroxypropyl-TPP <=> TPP + S-(2-Methylpropionyl)-dihydrolipoamide  (cytosol)
   Genes: DGO_RS00435 and DGO_RS00440

5. rxn07434, EC 1.2.4.4
   TPP + H+ + 3MOP => CO2 + 2-Methyl-1-hydroxybutyl-TPP  (cytosol)
   Genes: DGO_RS00435 and DGO_RS00440

6. rxn07435, EC 1.2.4.4
   Lipoamide + 2-Methyl-1-hydroxybutyl-TPP <=> TPP + S-(2-Methylbutanoyl)-dihydrolipoamide-E  (cytosol)
   Genes: DGO_RS00435 and DGO_RS00440

7. rxn07433, EC 1.2.4.4
   Lipoamide + 3-Methyl-1-hydroxybutyl-TPP <=> TPP + S-(3-Methylbutanoyl)-dihydrolipoamide-E  (cytosol)
   Genes: DGO_RS00435 and DGO_RS00440

8. rxn07430, EC 1.2.4.4
   TPP + H+ + 3-Methyl-2-oxobutanoate => CO2 + 2-Methyl-1-hydroxypropyl-TPP  (cytosol)
   Genes: DGO_RS00435 and DGO_RS00440

9. rxn07432, EC 1.2.4.4
   TPP + H+ + 4MOP => CO2 + 3-Methyl-1-hydroxybutyl-TPP  (cytosol)
   Genes: DGO_RS00435 and DGO_RS00440

10. 3-methylbutanoyl-CoA:enzyme N6-(dihydrolipoyl)lysine S-(3-methylbutanoyl)transferase, EC 2.3.1.168
   Dihydrolipoamide + Isovaleryl-CoA <=> CoA + S-(3-Methylbutanoyl)-dihydrolipoamide-E  (cytosol)
   Genes: DGO_RS00450

11. (S)-2-methylbutanoyl-CoA:enzyme N6-(dihydrolipoyl)lysine S-(2-methylbutanoyl)transferase, EC 2.3.1.168
   Dihydrolipoamide + 2-Methylbutyryl-CoA <=> CoA + S-(2-Methylbutanoyl)-dihydrolipoamide-E  (cytosol)
   Genes: DGO_RS00450

12. L-Isoleucine:2-oxoglutarate aminotransferase, EC 2.6.1.42
   2-Oxoglutarate + L-Isoleucine <=> L-Glutamate + 3MOP  (cytosol)
   Genes: DGO_RS07340

13. L-Valine:2-oxoglutarate aminotransferase, EC 2.6.1.42, 2.6.1.6
   2-Oxoglutarate + L-Valine <=> L-Glutamate + 3-Methyl-2-oxobutanoate  (cytosol)
   Genes: DGO_RS07340

14. L-Leucine:2-oxoglutarate aminotransferase, EC 2.6.1.42, 2.6.1.6, 2.6.1.67
   2-Oxoglutarate + L-Leucine <=> L-Glutamate + 4MOP  (cytosol)
   Genes: DGO_RS07340

15. L-leucine:NAD+ oxidoreductase(deaminating), EC 1.4.1.9
   H2O + NAD + L-Leucine <=> NADH + NH3 + H+ + 4MOP  (cytosol)
   Genes: DGO_RS13850

16. L-Valine:NAD+ oxidoreductase(deaminating), EC 1.4.1.-, 1.4.1.23, 1.4.1.9
   H2O + NAD + L-Valine <=> NADH + NH3 + H+ + 3-Methyl-2-oxobutanoate  (cytosol)
   Genes: DGO_RS13850

17. (S)-3-Hydroxyisobutyryl-CoA hydro-lyase, EC 4.2.1.17
   H2O + Methacrylyl-CoA <=> (S)-3-Hydroxyisobutyryl-CoA  (cytosol)
   Genes: DGO_RS00880 and DGO_RS12540 and DGO_RS08505 and DGO_RS01905

18. (2S,3S)-3-Hydroxy-2-methylbutanoyl-CoA hydro-liase, EC 4.2.1.17
   2-methyl-3-hydroxy-butyryl-CoA <=> H2O + Tiglyl-CoA  (cytosol)
   Genes: (DGO_RS00880 and DGO_RS12540 and DGO_RS08505 and DGO_RS01905) or DGO_RS11255

19. (R)-Methylmalonyl-CoA CoA-carbonylmutase, EC 5.4.99.2
   L-methylmalonyl-CoA <=> Succinyl-CoA  (cytosol)
   Genes: DGO_RS08735 and DGO_RS08440

20. 3-Methylcrotonoyl-CoA:carbon-dioxide ligase (ADP-forming), EC 6.4.1.4
   ATP + H2CO3 + Dimethylacryloyl-CoA <=> ADP + Phosphate + H+ + 3-Methylglutaconyl-CoA  (cytosol)
   Genes: DGO_RS07440

Genes: DGO_RS00435, DGO_RS00440, DGO_RS11255, DGO_RS08505, DGO_RS00450, DGO_RS07340, DGO_RS13850, DGO_RS00880, DGO_RS12540, DGO_RS01905, DGO_RS08735, DGO_RS08440, DGO_RS07440, DGO_RS11245, DGO_RS11470, DGO_RS08465

Subsystem: Valine, leucine and isoleucine degradation